A KEGG organism pathway
Organism: Lactobacillus helveticus H10 (Prokaryotes > Bacteria > Bacilli > Lactobacillus)
Genes are placed on KEGG's reference pathway by orthology. The organism may not use every step.

[Reaction sequence 1 (genes listed for only part of it)]
1) IMP => Xanthosine 5'-phosphate. IMP + NAD+ + H2O <=> Xanthosine 5'-phosphate + NADH + H+ (R01130, EC 1.1.1.205). Catalysed by IMP dehydrogenase: LBHH_0200.
2) Xanthosine 5'-phosphate => GMP. ATP + Xanthosine 5'-phosphate + Ammonia <=> AMP + Diphosphate + GMP (R01230, EC 6.3.5.2). Catalysed by GMP synthase (glutamine-hydrolysing): guaA (LBHH_0237). Alternatively: ATP + Xanthosine 5'-phosphate + L-Glutamine + H2O <=> AMP + Diphosphate + GMP + L-Glutamate (R01231, EC 6.3.5.2). Catalysed by GMP synthase (glutamine-hydrolysing): guaA.
3) GMP <=> GDP. ATP + GMP <=> ADP + GDP (R00332, EC 2.7.4.8). Catalysed by guanylate kinase: gmk (LBHH_0757), LBHH_1761.
4) GDP <=> GTP. Reaction R00330. No gene is listed for this step.

[Reaction sequence 2 (genes listed for only part of it)]
1) ADP => dADP. dADP + Thioredoxin disulfide + H2O <=> Thioredoxin + ADP (R02017, EC 1.17.4.1). Catalysed by ribonucleoside-diphosphate reductase alpha chain: LBHH_1881; ribonucleoside-diphosphate reductase beta chain: nrdF (LBHH_1883).
2) dADP <=> dATP. Reaction R01137. No gene is listed for this step.
3) New starting compound: GDP => dGDP. dGDP + Thioredoxin disulfide + H2O <=> GDP + Thioredoxin (R02019, EC 1.17.4.1). Catalysed by ribonucleoside-diphosphate reductase alpha chain: LBHH_1881; ribonucleoside-diphosphate reductase beta chain: nrdF.
4) dGDP <=> dGTP. Reaction R01857. No gene is listed for this step.
5) New starting compound: CDP => dCDP. dCDP + Thioredoxin disulfide + H2O <=> Thioredoxin + CDP (R02024, EC 1.17.4.1). Catalysed by ribonucleoside-diphosphate reductase alpha chain: LBHH_1881; ribonucleoside-diphosphate reductase beta chain: nrdF.
6) dCDP <=> dCTP. Reaction R02326. No gene is listed for this step.
7) New starting compound: UDP <=> dUDP. dUDP + Thioredoxin disulfide + H2O <=> Thioredoxin + UDP (R02018, EC 1.17.4.1). Catalysed by ribonucleoside-diphosphate reductase alpha chain: LBHH_1881; ribonucleoside-diphosphate reductase beta chain: nrdF.
8) dUDP <=> dUTP. Reaction R02331. No gene is listed for this step.

[Reaction sequence 3 (genes listed for only part of it)]
1) UDP <=> dUDP. Reaction R02018 (LBHH_1881, nrdF), as in step 7 of reaction sequence 2.
2) dUDP <=> dUTP. Reaction R02331. No gene is listed for this step.
3) dUTP => dUMP. dUTP + H2O <=> dUMP + Diphosphate (R02100, EC 3.6.1.23). Catalysed by dUTP diphosphatase: LBHH_0328.
4) dUMP => dTMP. dUMP + 5,10-Methylenetetrahydrofolate <=> Dihydrofolate + dTMP (R02101, EC 2.1.1.45). Catalysed by thymidylate synthase: thyA (LBHH_1217).
5) dTMP => dTDP. ATP + dTMP <=> ADP + dTDP (R02094, EC 2.7.4.9). Catalysed by dTMP kinase: tmk (LBHH_0358).
6) dTDP <=> dTTP. Reaction R02093. No gene is listed for this step.

[Reaction sequence 4 (genes listed for only part of it)]
1) IMP => N6-(1,2-Dicarboxyethyl)-AMP. GTP + IMP + L-Aspartate <=> GDP + Orthophosphate + N6-(1,2-Dicarboxyethyl)-AMP (R01135, EC 6.3.4.4). Catalysed by adenylosuccinate synthase: LBHH_1956.
2) N6-(1,2-Dicarboxyethyl)-AMP => AMP. N6-(1,2-Dicarboxyethyl)-AMP <=> Fumarate + AMP (R01083, EC 4.3.2.2). Catalysed by adenylosuccinate lyase: LBHH_1955.
3) AMP <=> ADP. ATP + AMP <=> 2 ADP (R00127, EC 2.7.4.3). Catalysed by adenylate kinase: adk (LBHH_0299).
4) ADP <=> ATP. Reaction R00331. No gene is listed for this step.

[Reaction sequence 5 (genes listed for only part of it)]
1) UMP <=> UDP. ATP + UMP <=> ADP + UDP (R00158, EC 2.7.4.22). Catalysed by uridylate kinase: pyrH (LBHH_0805).
2) UDP <=> UTP. Reaction R00156. No gene is listed for this step.
3) UTP => CTP. ATP + UTP + Ammonia <=> ADP + Orthophosphate + CTP (R00571, EC 6.3.4.2). Catalysed by CTP synthase: pyrG (LBHH_0227). Alternatively: ATP + UTP + L-Glutamine + H2O <=> ADP + Orthophosphate + CTP + L-Glutamate (R00573, EC 6.3.4.2). Catalysed by CTP synthase: pyrG.
4) CTP <=> CDP. Reaction R00570. No gene is listed for this step.

[Further reactions]
- IMP => Inosine. IMP + H2O <=> Inosine + Orthophosphate (R01126, EC 3.1.3.5). Catalysed by 5'-nucleotidase: LBHH_0630, LBHH_1007.
- AMP => Adenosine. AMP + H2O <=> Adenosine + Orthophosphate (R00183, EC 3.1.3.5). Catalysed by 5'-nucleotidase: LBHH_0630, LBHH_1007.
- Adenosine => Inosine. Adenosine + H2O <=> Inosine + Ammonia (R01560, EC 3.5.4.4). Catalysed by adenosine deaminase: LBHH_1693.
- GMP => Guanosine. GMP + H2O <=> Guanosine + Orthophosphate (R01227, EC 3.1.3.5). Catalysed by 5'-nucleotidase: LBHH_0630, LBHH_1007.
- Adenine <=> AMP. AMP + Diphosphate <=> Adenine + 5-Phospho-alpha-D-ribose 1-diphosphate (R00190, EC 2.4.2.7). Catalysed by adenine phosphoribosyltransferase: LBHH_0830, LBHH_1893.
- Hypoxanthine => IMP. IMP + Diphosphate <=> Hypoxanthine + 5-Phospho-alpha-D-ribose 1-diphosphate (R01132, EC 2.4.2.8). Catalysed by hypoxanthine phosphoribosyltransferase: LBHH_0990, LBHH_1504.
- GMP => IMP. IMP + Ammonia + NADP+ <=> GMP + NADPH + H+ (R01134, EC 1.7.1.7). Catalysed by GMP reductase: LBHH_1957.
- Deoxyguanosine => dGMP. ATP + Deoxyguanosine <=> ADP + dGMP (R01967, EC 2.7.1.113). Catalysed by deoxyguanosine kinase: LBHH_2011.
- dGMP => Deoxyguanosine. dGMP + H2O <=> Deoxyguanosine + Orthophosphate (R01968, EC 3.1.3.5). Catalysed by 5'-nucleotidase: LBHH_0630, LBHH_1007.
- Guanine => GMP. GMP + Diphosphate <=> Guanine + 5-Phospho-alpha-D-ribose 1-diphosphate (R01229, EC 2.4.2.22, 2.4.2.8). Catalysed by hypoxanthine phosphoribosyltransferase: LBHH_0990, LBHH_1504; xanthine phosphoribosyltransferase: LBHH_0234.
- dGMP <=> dGDP. ATP + dGMP <=> ADP + dGDP (R02090, EC 2.7.4.8). Catalysed by guanylate kinase: gmk, LBHH_1761.
- Uracil => UMP. UMP + Diphosphate <=> Uracil + 5-Phospho-alpha-D-ribose 1-diphosphate (R00966, EC 2.4.2.9). Catalysed by uracil phosphoribosyltransferase: upp (LBHH_1358); pyrimidine operon attenuation protein / uracil phosphoribosyltransferase: LBHH_1558.
- UMP => Uridine. UMP + H2O <=> Uridine + Orthophosphate (R00963, EC 3.1.3.5). Catalysed by 5'-nucleotidase: LBHH_0630, LBHH_1007.
- CMP => Cytidine. CMP + H2O <=> Cytidine + Orthophosphate (R00511, EC 3.1.3.5). Catalysed by 5'-nucleotidase: LBHH_0630, LBHH_1007.
- CMP <=> CDP. ATP + CMP <=> ADP + CDP (R00512, EC 2.7.4.25). Catalysed by CMP/dCMP kinase: LBHH_1143.
- Cytidine => Uridine. Cytidine + H2O <=> Uridine + Ammonia (R01878, EC 3.5.4.5). Catalysed by cytidine deaminase: LBHH_1085.
- dCMP => dUMP. dCMP + H2O <=> dUMP + Ammonia (R01663, EC 3.5.4.12). Catalysed by dCMP deaminase: LBHH_0207.
- dUMP => dUDP. ATP + dUMP <=> ADP + dUDP (R02098, EC 2.7.4.9). Catalysed by dTMP kinase: tmk.
- dUMP => Deoxyuridine. dUMP + H2O <=> Deoxyuridine + Orthophosphate (R02102, EC 3.1.3.5). Catalysed by 5'-nucleotidase: LBHH_0630, LBHH_1007.
- Deoxyuridine => dUMP. ATP + Deoxyuridine <=> ADP + dUMP (R02099, EC 2.7.1.21). Catalysed by thymidine kinase: LBHH_1362.
- dCMP => Deoxycytidine. dCMP + H2O <=> Deoxycytidine + Orthophosphate (R01664, EC 3.1.3.5). Catalysed by 5'-nucleotidase: LBHH_0630, LBHH_1007.
- dCMP <=> dCDP. ATP + dCMP <=> ADP + dCDP (R01665, EC 2.7.4.25). Catalysed by CMP/dCMP kinase: LBHH_1143.
- Deoxycytidine => Deoxyuridine. Deoxycytidine + H2O <=> Deoxyuridine + Ammonia (R02485, EC 3.5.4.5). Catalysed by cytidine deaminase: LBHH_1085.
- dTMP => Thymidine. dTMP + H2O <=> Thymidine + Orthophosphate (R01569, EC 3.1.3.5). Catalysed by 5'-nucleotidase: LBHH_0630, LBHH_1007.
- Thymidine => dTMP. ATP + Thymidine <=> ADP + dTMP (R01567, EC 2.7.1.21). Catalysed by thymidine kinase: LBHH_1362.
- Xanthine => Xanthosine 5'-phosphate. Xanthosine 5'-phosphate + Diphosphate <=> Xanthine + 5-Phospho-alpha-D-ribose 1-diphosphate (R02142, EC 2.4.2.22, 2.4.2.8). Catalysed by hypoxanthine phosphoribosyltransferase: LBHH_0990, LBHH_1504; xanthine phosphoribosyltransferase: LBHH_0234.
- Xanthosine 5'-phosphate => Xanthosine. Xanthosine 5'-phosphate + H2O <=> Xanthosine + Orthophosphate (R02719, EC 3.1.3.5). Catalysed by 5'-nucleotidase: LBHH_0630, LBHH_1007.
- ATP => dATP. dATP + Thioredoxin disulfide + H2O <=> ATP + Thioredoxin (R02014, EC 1.17.4.2). Catalysed by ribonucleoside-triphosphate reductase (thioredoxin): LBHH_0061.
- ATP => dATP. ATP + Formate <=> dATP + CO2 + H2O (R11634, EC 1.1.98.6). Catalysed by ribonucleoside-triphosphate reductase (formate): LBHH_0168.
- GTP => dGTP. dGTP + Thioredoxin disulfide + H2O <=> GTP + Thioredoxin (R02020, EC 1.17.4.2). Catalysed by ribonucleoside-triphosphate reductase (thioredoxin): LBHH_0061.
- GTP => dGTP. GTP + Formate <=> dGTP + CO2 + H2O (R11633, EC 1.1.98.6). Catalysed by ribonucleoside-triphosphate reductase (formate): LBHH_0168.
- UTP => dUTP. dUTP + Thioredoxin disulfide + H2O <=> UTP + Thioredoxin (R02023, EC 1.17.4.2). Catalysed by ribonucleoside-triphosphate reductase (thioredoxin): LBHH_0061.
- UTP => dUTP. UTP + Formate <=> dUTP + CO2 + H2O (R11635, EC 1.1.98.6). Catalysed by ribonucleoside-triphosphate reductase (formate): LBHH_0168.
- CTP => dCTP. dCTP + Thioredoxin disulfide + H2O <=> CTP + Thioredoxin (R02022, EC 1.17.4.2). Catalysed by ribonucleoside-triphosphate reductase (thioredoxin): LBHH_0061.
- CTP => dCTP. CTP + Formate <=> dCTP + CO2 + H2O (R11636, EC 1.1.98.6). Catalysed by ribonucleoside-triphosphate reductase (formate): LBHH_0168.
- XTP => Xanthosine 5'-phosphate. XTP + H2O <=> Xanthosine 5'-phosphate + Diphosphate (R02720, EC 3.6.1.66). Catalysed by XTP/dITP diphosphohydrolase: LBHH_0407, LBHH_1046.
- dITP => 2'-Deoxyinosine 5'-phosphate. dITP + H2O <=> 2'-Deoxyinosine 5'-phosphate + Diphosphate (R03531, EC 3.6.1.66). Catalysed by XTP/dITP diphosphohydrolase: LBHH_0407, LBHH_1046.
- 2'-Deoxyinosine 5'-phosphate => Deoxyinosine. 2'-Deoxyinosine 5'-phosphate + H2O <=> Deoxyinosine + Orthophosphate (R12958, EC 3.1.3.5). Catalysed by 5'-nucleotidase: LBHH_0630, LBHH_1007.
- dAMP <=> dADP. ATP + dAMP <=> ADP + dADP (R01547, EC 2.7.4.3). Catalysed by adenylate kinase: adk.
- dAMP => Deoxyadenosine. dAMP + H2O <=> Deoxyadenosine + Orthophosphate (R02088, EC 3.1.3.5). Catalysed by 5'-nucleotidase: LBHH_0630, LBHH_1007.
- Deoxyadenosine => dAMP. ATP + Deoxyadenosine <=> ADP + dAMP (R02089, EC 2.7.1.76). Catalysed by deoxyadenosine kinase: LBHH_2010.
- Deoxyadenosine => Deoxyinosine. Deoxyadenosine + H2O <=> Deoxyinosine + Ammonia (R02556, EC 3.5.4.4). Catalysed by adenosine deaminase: LBHH_1693.

This pathway is Nucleotide metabolism - Lactobacillus helveticus H10.
KEGG pathway lhl01232
Class: Pathway map
